Pathway: Microbial metabolism in diverse environments - Boleophthalmus pectinirostris (great blue-spotted mudskipper) (part 1 of 2)
KEGG pathway bpec01120
Organism: Boleophthalmus pectinirostris (great blue-spotted mudskipper) (Eukaryotes > Animals > Fishes > other Teleostei)
Derived from the reference map by orthology, which does not show that the pathway is active here.
Class: Pathway map

## Pentose phosphate pathway (Pentose phosphate cycle) (module M00004, complete in this genome)
1) beta-D-Glucose 6-phosphate <=> D-Glucono-1,5-lactone 6-phosphate. beta-D-Glucose 6-phosphate + NADP+ <=> D-Glucono-1,5-lactone 6-phosphate + NADPH + H+ (R02736, EC 1.1.1.363, 1.1.1.49). Catalysed by glucose-6-phosphate 1-dehydrogenase: 110164559, 110164762. Alternatively: beta-D-Glucose 6-phosphate + NAD+ <=> D-Glucono-1,5-lactone 6-phosphate + NADH + H+ (R10907, EC 1.1.1.363). Catalysed by glucose-6-phosphate 1-dehydrogenase: 110164559, 110164762.
2) D-Glucono-1,5-lactone 6-phosphate <=> 6-Phospho-D-gluconate. D-Glucono-1,5-lactone 6-phosphate + H2O <=> 6-Phospho-D-gluconate (R02035, EC 3.1.1.31). Catalysed by 6-phosphogluconolactonase: 110168665, pgls (110169276).
3) 6-Phospho-D-gluconate <=> D-Ribulose 5-phosphate. 6-Phospho-D-gluconate + NADP+ <=> D-Ribulose 5-phosphate + CO2 + NADPH + H+ (R01528, EC 1.1.1.44). Catalysed by 6-phosphogluconate dehydrogenase: pgd (110164533). Alternatively: 6-Phospho-D-gluconate + NAD+ <=> D-Ribulose 5-phosphate + CO2 + NADH + H+ (R10221, EC 1.1.1.343). Catalysed by 6-phosphogluconate dehydrogenase: pgd.
4) D-Ribulose 5-phosphate <=> D-Xylulose 5-phosphate (R01529, EC 5.1.3.1). Catalysed by ribulose-phosphate 3-epimerase: rpe (110166621).
5) From the product of step 3: D-Ribulose 5-phosphate <=> D-Ribose 5-phosphate. D-Ribose 5-phosphate <=> D-Ribulose 5-phosphate (R01056, EC 5.3.1.6). Catalysed by ribose 5-phosphate isomerase A: rpia (110157455).
6) D-Ribose 5-phosphate + D-Xylulose 5-phosphate <=> Sedoheptulose 7-phosphate + D-Glyceraldehyde 3-phosphate. Sedoheptulose 7-phosphate + D-Glyceraldehyde 3-phosphate <=> D-Ribose 5-phosphate + D-Xylulose 5-phosphate (R01641, EC 2.2.1.1). Catalysed by transketolase: tktb (110164647), 110168642, tkt (110174733).
7) Sedoheptulose 7-phosphate + D-Glyceraldehyde 3-phosphate <=> D-Erythrose 4-phosphate + D-Fructose 6-phosphate (R08575, EC 2.2.1.2). Catalysed by transaldolase: taldo1 (110153561).
8) D-Erythrose 4-phosphate + D-Xylulose 5-phosphate <=> D-Fructose 6-phosphate + D-Glyceraldehyde 3-phosphate. D-Fructose 6-phosphate + D-Glyceraldehyde 3-phosphate <=> D-Erythrose 4-phosphate + D-Xylulose 5-phosphate (R01067, EC 2.2.1.1). Catalysed by transketolase: tktb, 110168642, tkt.
9) D-Fructose 6-phosphate <=> alpha-D-Glucose 6-phosphate. alpha-D-Glucose 6-phosphate <=> D-Fructose 6-phosphate (R13199, EC 5.3.1.9). Catalysed by glucose-6-phosphate isomerase: gpia (110162655), gpib (110175227).
10) alpha-D-Glucose 6-phosphate <=> beta-D-Glucose 6-phosphate (R02739, EC 5.3.1.9). Catalysed by glucose-6-phosphate isomerase: gpia, gpib.

## Reductive pentose phosphate cycle (Calvin cycle) (module M00165, partly present)
1) CO2 + D-Ribulose 1,5-bisphosphate <=> 3-Phospho-D-glycerate. Reaction R00024. No gene is listed for this step.
2) 3-Phospho-D-glycerate <=> 3-Phospho-D-glyceroyl phosphate. ATP + 3-Phospho-D-glycerate <=> ADP + 3-Phospho-D-glyceroyl phosphate (R01512, EC 2.7.2.3). Catalysed by phosphoglycerate kinase: pgk1 (110156427).
3) 3-Phospho-D-glyceroyl phosphate <=> D-Glyceraldehyde 3-phosphate. D-Glyceraldehyde 3-phosphate + Orthophosphate + NAD+ <=> 3-Phospho-D-glyceroyl phosphate + NADH + H+ (R01061, EC 1.2.1.12). Catalysed by glyceraldehyde 3-phosphate dehydrogenase (phosphorylating): 110162161, gapdh (110163125).
4) D-Glyceraldehyde 3-phosphate <=> Glycerone phosphate (R01015, EC 5.3.1.1). Catalysed by triosephosphate isomerase (TIM): tpi1b (110163018).
5) D-Glyceraldehyde 3-phosphate + Glycerone phosphate <=> D-Fructose 1,6-bisphosphate. D-Fructose 1,6-bisphosphate <=> Glycerone phosphate + D-Glyceraldehyde 3-phosphate (R01068, EC 4.1.2.13). Catalysed by fructose-bisphosphate aldolase, class I: aldocb (110158364), aldoab (110159532), aldob (110160733), aldoca (110163745).
6) D-Fructose 1,6-bisphosphate <=> D-Fructose 6-phosphate. D-Fructose 1,6-bisphosphate + H2O <=> D-Fructose 6-phosphate + Orthophosphate (R00762, EC 3.1.3.11). Catalysed by fructose-1,6-bisphosphatase I: 110157379, 110163482, fbp2 (110163635).
7) D-Fructose 6-phosphate + D-Glyceraldehyde 3-phosphate <=> D-Erythrose 4-phosphate + D-Xylulose 5-phosphate. Reaction R01067 (tktb, 110168642, tkt), as in step 8 of module M00004.
8) D-Erythrose 4-phosphate + Glycerone phosphate <=> Sedoheptulose 1,7-bisphosphate. Sedoheptulose 1,7-bisphosphate <=> Glycerone phosphate + D-Erythrose 4-phosphate (R01829, EC 4.1.2.13). Catalysed by fructose-bisphosphate aldolase, class I: aldocb, aldoab, aldob, aldoca.
9) From the product of step 7: D-Erythrose 4-phosphate + D-Fructose 6-phosphate <=> Sedoheptulose 7-phosphate + D-Glyceraldehyde 3-phosphate. Reaction R08575 (taldo1), as in step 7 of module M00004.
10) From the product of step 8: Sedoheptulose 1,7-bisphosphate <=> Sedoheptulose 7-phosphate. Reaction R01845. No gene is listed for this step.
11) Sedoheptulose 7-phosphate + D-Glyceraldehyde 3-phosphate <=> D-Ribose 5-phosphate + D-Xylulose 5-phosphate. Reaction R01641 (tktb, 110168642, tkt), as in step 6 of module M00004.
12) D-Ribose 5-phosphate <=> D-Ribulose 5-phosphate. Reaction R01056 (rpia), as in step 5 of module M00004.
13) From the product of step 11: D-Xylulose 5-phosphate <=> D-Ribulose 5-phosphate. Reaction R01529 (rpe), as in step 4 of module M00004.
14) D-Ribulose 5-phosphate <=> D-Ribulose 1,5-bisphosphate. Reaction R01523. No gene is listed for this step.

## Further reactions
- Acetyl-CoA <=> Malonyl-CoA. ATP + Acetyl-CoA + HCO3- <=> ADP + Orthophosphate + Malonyl-CoA (R00742, EC 6.4.1.2). Catalysed by acetyl-CoA carboxylase / biotin carboxylase 2: acacb (110156685); acetyl-CoA carboxylase / biotin carboxylase 1: acaca (110168168).
- 3-Hydroxypropionyl-CoA <=> Propenoyl-CoA. 3-Hydroxypropionyl-CoA <=> Propenoyl-CoA + H2O (R03045, EC 4.2.1.17). Catalysed by enoyl-CoA hydratase: echs1 (110157192); enoyl-CoA hydratase / 3-hydroxyacyl-CoA dehydrogenase / 3,2-trans-enoyl-CoA isomerase: ehhadh (110166609); enoyl-CoA hydratase / long-chain 3-hydroxyacyl-CoA dehydrogenase: hadhab (110156324), hadhaa (110175061).
- Propanoyl-CoA <=> (S)-Methylmalonyl-CoA. ATP + Propanoyl-CoA + HCO3- <=> ADP + Orthophosphate + (S)-Methylmalonyl-CoA (R01859, EC 6.4.1.3). Catalysed by propionyl-CoA carboxylase alpha subunit: pcca (110156837); propionyl-CoA carboxylase beta subunit: pccb (110154973).
- (S)-Methylmalonyl-CoA <=> (R)-Methylmalonyl-CoA. (R)-Methylmalonyl-CoA <=> (S)-Methylmalonyl-CoA (R02765, EC 5.1.99.1). Catalysed by methylmalonyl-CoA/ethylmalonyl-CoA epimerase: mcee (110173074).
- (R)-Methylmalonyl-CoA <=> Succinyl-CoA (R00833, EC 5.4.99.2). Catalysed by methylmalonyl-CoA mutase: mmut (110154497).
- Succinate <=> Fumarate. Quinone + Succinate <=> Hydroquinone + Fumarate (R02164, EC 1.3.5.1). Catalysed by succinate dehydrogenase (ubiquinone) flavoprotein subunit: sdha (110171397); succinate dehydrogenase (ubiquinone) iron-sulfur subunit: 110158074, sdhb (110168718); succinate dehydrogenase (ubiquinone) cytochrome b560 subunit: sdhc (110175120); succinate dehydrogenase (ubiquinone) membrane anchor subunit: sdhdb (110162000).
- Fumarate <=> (S)-Malate. (S)-Malate <=> Fumarate + H2O (R01082, EC 4.2.1.2). Catalysed by fumarate hydratase, class II: fh (110160121).
- Crotonoyl-CoA <=> (S)-3-Hydroxybutanoyl-CoA. (S)-3-Hydroxybutanoyl-CoA <=> Crotonoyl-CoA + H2O (R03026, EC 4.2.1.17). Catalysed by enoyl-CoA hydratase: echs1; enoyl-CoA hydratase / 3-hydroxyacyl-CoA dehydrogenase / 3,2-trans-enoyl-CoA isomerase: ehhadh; enoyl-CoA hydratase / long-chain 3-hydroxyacyl-CoA dehydrogenase: hadhab, hadhaa.
- (S)-3-Hydroxybutanoyl-CoA <=> Acetoacetyl-CoA. (S)-3-Hydroxybutanoyl-CoA + NAD+ <=> Acetoacetyl-CoA + NADH + H+ (R01975, EC 1.1.1.35). Catalysed by 3-hydroxyacyl-CoA dehydrogenase: hadh (110165377); enoyl-CoA hydratase / 3-hydroxyacyl-CoA dehydrogenase / 3,2-trans-enoyl-CoA isomerase: ehhadh.
- Acetoacetyl-CoA <=> Acetyl-CoA. 2 Acetyl-CoA <=> CoA + Acetoacetyl-CoA (R00238, EC 2.3.1.9). Catalysed by acetyl-CoA C-acetyltransferase: acat2 (110162712), acat1 (110169015).
- Pyruvate <=> Oxaloacetate. ATP + Pyruvate + HCO3- <=> ADP + Orthophosphate + Oxaloacetate (R00344, EC 6.4.1.1). Catalysed by pyruvate carboxylase: pc (110159307).
- Oxaloacetate <=> (S)-Malate. (S)-Malate + NAD+ <=> Oxaloacetate + NADH + H+ (R00342, EC 1.1.1.37). Catalysed by malate dehydrogenase: 110155945, mdh1ab (110157014); malate dehydrogenase: mdh2 (110171587).
- 2-Oxoglutarate <=> Isocitrate. Isocitrate + NADP+ <=> 2-Oxoglutarate + CO2 + NADPH + H+ (R00267, EC 1.1.1.42). Catalysed by isocitrate dehydrogenase: idh2 (110169301), idh1 (110170564), 110175464.
- Isocitrate <=> cis-Aconitate. Isocitrate <=> cis-Aconitate + H2O (R01900, EC 4.2.1.3). Catalysed by aconitate hydratase: aco1 (110158722), aco2 (110159778).
- cis-Aconitate <=> Citrate. Citrate <=> cis-Aconitate + H2O (R01325, EC 4.2.1.3). Catalysed by aconitate hydratase: aco1, aco2.
- Citrate <=> Acetyl-CoA. ATP + Citrate + CoA <=> ADP + Orthophosphate + Acetyl-CoA + Oxaloacetate (R00352, EC 2.3.3.8). Catalysed by ATP citrate (pro-S)-lyase: 110154214, aclya (110161819).
- (2S)-Ethylmalonyl-CoA <=> (2R)-Ethylmalonyl-CoA (R09979, EC 5.1.99.1). Catalysed by methylmalonyl-CoA/ethylmalonyl-CoA epimerase: mcee.
- Oxaloacetate + Acetyl-CoA <=> Citrate. Citrate + CoA <=> Acetyl-CoA + H2O + Oxaloacetate (R00351, EC 2.3.3.1). Catalysed by citrate synthase: cs (110164634).
- Isocitrate <=> Oxalosuccinate. Isocitrate + NADP+ <=> Oxalosuccinate + NADPH + H+ (R01899, EC 1.1.1.42). Catalysed by isocitrate dehydrogenase: idh2, idh1, 110175464.
- Oxalosuccinate <=> 2-Oxoglutarate. Oxalosuccinate <=> 2-Oxoglutarate + CO2 (R00268, EC 1.1.1.42). Catalysed by isocitrate dehydrogenase: idh2, idh1, 110175464.
- 2-Oxoglutarate <=> L-Glutamate. L-Glutamate + NADP+ + H2O <=> 2-Oxoglutarate + Ammonia + NADPH + H+ (R00248, EC 1.4.1.3). Catalysed by glutamate dehydrogenase (NAD(P)+): glud1 (110157257), 110174582.
- Glutaryl-CoA <=> Crotonoyl-CoA. Glutaryl-CoA + Electron-transferring flavoprotein <=> Crotonoyl-CoA + Reduced electron-transferring flavoprotein + CO2 (R02488, EC 1.3.8.6). Catalysed by glutaryl-CoA dehydrogenase: 110171346, gcdha (110175720).
- L-2-Aminoadipate <=> 2-Oxoadipate. L-2-Aminoadipate + 2-Oxoglutarate <=> 2-Oxoadipate + L-Glutamate (R01939, EC 2.6.1.39). Catalysed by kynurenine/2-aminoadipate aminotransferase: aadat (110170749).
- Glycine <=> L-Serine. 5,10-Methylenetetrahydrofolate + Glycine + H2O <=> Tetrahydrofolate + L-Serine (R00945, EC 2.1.2.1). Catalysed by glycine hydroxymethyltransferase: shmt2 (110154545), shmt1 (110162338).
- L-Serine <=> Hydroxypyruvate. L-Serine + Glyoxylate <=> Hydroxypyruvate + Glycine (R00588, EC 2.6.1.45). Catalysed by alanine-glyoxylate transaminase / serine-glyoxylate transaminase / serine-pyruvate transaminase: agxta (110154705), agxtb (110158361).
- Hydroxypyruvate <=> D-Glycerate. D-Glycerate + NAD+ <=> Hydroxypyruvate + NADH + H+ (R01388, EC 1.1.1.81). Catalysed by glyoxylate/hydroxypyruvate reductase: grhpra (110160725), grhprb (110165372).
- D-Glycerate <=> 2-Phospho-D-glycerate. D-Glycerate + ATP <=> 2-Phospho-D-glycerate + ADP (R08572, EC 2.7.1.165). Catalysed by glycerate 2-kinase: glyctk (110168568).
- 2-Phospho-D-glycerate <=> Phosphoenolpyruvate. 2-Phospho-D-glycerate <=> Phosphoenolpyruvate + H2O (R00658, EC 4.2.1.11). Catalysed by enolase 1/2/3: 110162624, eno2 (110163019), eno1a (110164992), eno1b (110168625), eno3 (110174877).
- 5-Carboxy-2-pentenoyl-CoA <=> (3S)-3-Hydroxyadipyl-CoA. 5-Carboxy-2-pentenoyl-CoA + H2O <=> (3S)-3-Hydroxyadipyl-CoA (R06942, EC 4.2.1.17). Catalysed by enoyl-CoA hydratase: echs1; enoyl-CoA hydratase / 3-hydroxyacyl-CoA dehydrogenase / 3,2-trans-enoyl-CoA isomerase: ehhadh; enoyl-CoA hydratase / long-chain 3-hydroxyacyl-CoA dehydrogenase: hadhab, hadhaa.
- (3S)-3-Hydroxyadipyl-CoA <=> 3-Oxoadipyl-CoA. (3S)-3-Hydroxyadipyl-CoA + NAD+ <=> 3-Oxoadipyl-CoA + NADH + H+ (R06941, EC 1.1.1.35). Catalysed by 3-hydroxyacyl-CoA dehydrogenase: hadh; enoyl-CoA hydratase / 3-hydroxyacyl-CoA dehydrogenase / 3,2-trans-enoyl-CoA isomerase: ehhadh.
- Oxaloacetate <=> L-Aspartate. L-Aspartate + 2-Oxoglutarate <=> Oxaloacetate + L-Glutamate (R00355, EC 2.6.1.1). Catalysed by aspartate aminotransferase, cytoplasmic: 110155948, got1 (110157039), got1l1 (110169787); aspartate aminotransferase, mitochondrial: got2 (110175392).
- Pyruvate <=> L-Alanine. L-Alanine + 2-Oxoglutarate <=> Pyruvate + L-Glutamate (R00258, EC 2.6.1.2). Catalysed by alanine transaminase: 110159563, si:ch211-217a12.1 (110160913), gpt (110164077).
- Acetate <=> Acetyl-CoA. ATP + Acetate + CoA <=> AMP + Diphosphate + Acetyl-CoA (R00235, EC 6.2.1.1). Catalysed by acetyl-CoA synthetase: acss1 (110155503), acss2 (110168055), acss2l (110174889).
- Formate + Tetrahydrofolate <=> 10-Formyltetrahydrofolate. Tetrahydrofolate + Formate + ATP <=> ADP + Orthophosphate + 10-Formyltetrahydrofolate (R00943, EC 6.3.4.3). Catalysed by methylenetetrahydrofolate dehydrogenase (NADP+) / methenyltetrahydrofolate cyclohydrolase / formyltetrahydrofolate synthetase: mthfd1b (110155272).
- 10-Formyltetrahydrofolate <=> 5,10-Methenyltetrahydrofolate. 5,10-Methenyltetrahydrofolate + H2O <=> 10-Formyltetrahydrofolate + H+ (R01655, EC 3.5.4.9). Catalysed by methylenetetrahydrofolate dehydrogenase (NADP+) / methenyltetrahydrofolate cyclohydrolase / formyltetrahydrofolate synthetase: mthfd1b.
- 5,10-Methenyltetrahydrofolate <=> 5,10-Methylenetetrahydrofolate. 5,10-Methylenetetrahydrofolate + NADP+ <=> 5,10-Methenyltetrahydrofolate + NADPH (R01220, EC 1.5.1.5). Catalysed by methylenetetrahydrofolate dehydrogenase (NADP+) / methenyltetrahydrofolate cyclohydrolase / formyltetrahydrofolate synthetase: mthfd1b.
- (2R)-3-Sulfolactate <=> 3-Sulfopyruvate. (2R)-3-Sulfolactate + NAD+ <=> 3-Sulfopyruvate + NADH + H+ (R07136, EC 1.1.1.37). Catalysed by malate dehydrogenase: 110155945, mdh1ab; malate dehydrogenase: mdh2.
- 3-Oxopropanoate <=> Acetyl-CoA. 3-Oxopropanoate + CoA + NAD+ <=> Acetyl-CoA + CO2 + NADH + H+ (R00705, EC 1.2.1.18, 1.2.1.27). Catalysed by malonate-semialdehyde dehydrogenase (acetylating) / methylmalonate-semialdehyde dehydrogenase: aldh6a1 (110155523), 110168266.
- 3-Oxopropanoate <=> Acetyl-CoA. 3-Oxopropanoate + CoA + NADP+ <=> Acetyl-CoA + CO2 + NADPH + H+ (R00706, EC 1.2.1.18). Catalysed by malonate-semialdehyde dehydrogenase (acetylating) / methylmalonate-semialdehyde dehydrogenase: aldh6a1, 110168266.
- D-Fructose 6-phosphate <=> D-Fructose 1,6-bisphosphate. ATP + D-Fructose 6-phosphate <=> ADP + D-Fructose 1,6-bisphosphate (R00756, EC 2.7.1.11). Catalysed by 6-phosphofructokinase 1: 110155742, pfkpa (110156224), pfkmb (110158700), pfkm (110164553), pfkla (110166532).
- (S)-Malate <=> Pyruvate + CO2. (S)-Malate + NADP+ <=> Pyruvate + CO2 + NADPH + H+ (R00216, EC 1.1.1.40). Catalysed by malate dehydrogenase (oxaloacetate-decarboxylating)(NADP+): me1 (110171623), me3 (110173122).
- Sulfate <=> Adenylyl sulfate. ATP + Sulfate <=> Diphosphate + Adenylyl sulfate (R00529, EC 2.7.7.4). Catalysed by 3'-phosphoadenosine 5'-phosphosulfate synthase: 110156985, papss1 (110165318).
- Adenylyl sulfate <=> 3'-Phosphoadenylyl sulfate. ATP + Adenylyl sulfate <=> ADP + 3'-Phosphoadenylyl sulfate (R00509, EC 2.7.1.25). Catalysed by 3'-phosphoadenosine 5'-phosphosulfate synthase: 110156985, papss1.
- Acetaldehyde <=> Acetate. Acetaldehyde + NAD+ + H2O <=> Acetate + NADH + H+ (R00710, EC 1.2.1.3). Catalysed by aldehyde dehydrogenase (NAD+): aldh3a2b (110155877), aldh2 (110162751), 110171358, aldh16a1 (110172480); aldehyde dehydrogenase family 9 member A1: aldh9a1a.1 (110154734), aldh9a1b (110173534); aldehyde dehydrogenase family 7 member A1: aldh7a1 (110160079).
- Acetaldehyde <=> Acetate. Acetaldehyde + NADP+ + H2O <=> Acetate + NADPH + H+ (R00711, EC 1.2.1.5). Catalysed by aldehyde dehydrogenase (NAD(P)+): aldh3b1 (110162488).
- Glycolate <=> Glyoxylate. Glycolate + NADP+ <=> Glyoxylate + NADPH + H+ (R00465, EC 1.1.1.79). Catalysed by glyoxylate/hydroxypyruvate reductase: grhpra, grhprb.
- Glycolate <=> Glyoxylate. Glycolate + Oxygen <=> Glyoxylate + Hydrogen peroxide (R00475, EC 1.1.3.15). Catalysed by (S)-2-hydroxy-acid oxidase: hao2 (110156186), hao1 (110167801).
- Succinate <=> Succinyl-CoA. ITP + Succinate + CoA <=> IDP + Orthophosphate + Succinyl-CoA (R00727, EC 6.2.1.4). Catalysed by succinyl-CoA synthetase alpha subunit: suclg1 (110165388); succinyl-CoA synthetase beta subunit: sucla2 (110162932), suclg2 (110165785).
- Fumarate + Acetoacetate <=> 4-Fumarylacetoacetate. Acetoacetate + Fumarate <=> 4-Fumarylacetoacetate + H2O (R01364, EC 3.7.1.2). Catalysed by fumarylacetoacetase: fah (110162551).
- Pyruvate <=> Phosphoenolpyruvate. ATP + Pyruvate <=> ADP + Phosphoenolpyruvate (R00200, EC 2.7.1.40). Catalysed by pyruvate kinase: pklr (110162992), 110169318, pkma (110175221).
- Pyruvate <=> Acetyl-CoA. Pyruvate + CoA + NAD+ <=> Acetyl-CoA + CO2 + NADH + H+ (R00209, EC 1.2.1.104). Catalysed by pyruvate dehydrogenase E1 component subunit alpha: 110158316, 110158322, 110158451; pyruvate dehydrogenase E1 component subunit beta: pdhb (110166423); dihydrolipoyl dehydrogenase: dldh (110166816); pyruvate dehydrogenase E2 component (dihydrolipoyllysine-residue acetyltransferase): dlat (110158389).
- Succinate semialdehyde <=> Succinate. Succinate semialdehyde + NAD+ + H2O <=> Succinate + NADH + H+ (R00713, EC 1.2.1.24). Catalysed by succinate-semialdehyde dehydrogenase: aldh5a1 (110157886).
- Oxaloacetate <=> Phosphoenolpyruvate. GTP + Oxaloacetate <=> GDP + Phosphoenolpyruvate + CO2 (R00431, EC 4.1.1.32). Catalysed by phosphoenolpyruvate carboxykinase (GTP): pck1 (110162522), pck2 (110166310).
- Oxaloacetate <=> Phosphoenolpyruvate. ITP + Oxaloacetate <=> IDP + Phosphoenolpyruvate + CO2 (R00726, EC 4.1.1.32). Catalysed by phosphoenolpyruvate carboxykinase (GTP): pck1, pck2.
- L-Glutamate <=> 2-Oxoglutarate. L-Glutamate + NAD+ + H2O <=> 2-Oxoglutarate + Ammonia + NADH + H+ (R00243, EC 1.4.1.3). Catalysed by glutamate dehydrogenase (NAD(P)+): glud1, 110174582.
- 2-Oxoglutarate <=> Succinyl-CoA. 2-Oxoglutarate + CoA + NAD+ <=> Succinyl-CoA + CO2 + NADH + H+ (R08549, EC 1.2.1.105). Catalysed by 2-oxoglutarate dehydrogenase E1 component: ogdha (110166405), ogdhb (110166683); dihydrolipoyl dehydrogenase: dldh; 2-oxoglutarate dehydrogenase E2 component (dihydrolipoamide succinyltransferase): 110153951, dlst (110155333).
- L-Glutamate <=> 4-Aminobutanoate. L-Glutamate <=> 4-Aminobutanoate + CO2 (R00261, EC 4.1.1.15). Catalysed by glutamate decarboxylase: gad1 (110166528), gad2 (110170038), 110173470.
